A KEGG organism pathway
Organism: Stenotrophomonas sp. WZN-1 (Prokaryotes > Bacteria > other Gammaproteobacteria > Stenotrophomonas)
Projected from a reference pathway through KEGG orthologs, so not all of it need apply to this organism.

Reactions
* 5-Carboxy-2-pentenoyl-CoA => (3S)-3-Hydroxyadipyl-CoA. 5-Carboxy-2-pentenoyl-CoA + H2O <=> (3S)-3-Hydroxyadipyl-CoA (R06942, EC 4.2.1.17). Catalysed by 3-hydroxyacyl-CoA dehydrogenase / enoyl-CoA hydratase / 3-hydroxybutyryl-CoA epimerase: CCR98_15510.
* (3S)-3-Hydroxyadipyl-CoA => 3-Oxoadipyl-CoA. (3S)-3-Hydroxyadipyl-CoA + NAD+ <=> 3-Oxoadipyl-CoA + NADH + H+ (R06941, EC 1.1.1.35). Catalysed by 3-hydroxyacyl-CoA dehydrogenase / enoyl-CoA hydratase / 3-hydroxybutyryl-CoA epimerase: CCR98_15510.

The pathway described above: Caprolactam degradation - Stenotrophomonas sp. WZN-1
KEGG pathway sten00930
Class: Metabolism > Xenobiotics biodegradation and metabolism
